# Xylene degradation - Mycobacterium tuberculosis variant africanum
KEGG pathway maf00622
Organism: Mycobacterium tuberculosis variant africanum (Prokaryotes > Bacteria > Actinomycetota > Mycobacterium)
Derived from the reference map by orthology, which does not show that the pathway is active here.
Class: Metabolism > Xenobiotics biodegradation and metabolism

Reactions
2-Hydroxy-2,4-pentadienoate => 4-Hydroxy-2-oxopentanoate. 2-Hydroxy-2,4-pentadienoate + H2O <=> 4-Hydroxy-2-oxopentanoate (R02601, EC 4.2.1.80). Catalysed by 2-keto-4-pentenoate hydratase: MAF_35480.
4-Hydroxy-2-oxopentanoate => Pyruvate + Acetaldehyde. Acetaldehyde + Pyruvate <=> 4-Hydroxy-2-oxopentanoate (R00750, EC 4.1.3.39). Catalysed by 4-hydroxy 2-oxovalerate aldolase: mhpE (MAF_34840), MAF_35460.
Acetaldehyde <=> Acetyl-CoA. Acetaldehyde + CoA + NAD+ <=> Acetyl-CoA + NADH + H+ (R00228, EC 1.2.1.10). Catalysed by acetaldehyde dehydrogenase: MAF_35470.
